Pathway: Biosynthesis of amino acids - Staphylococcus warneri
KEGG pathway swa01230
Organism: Staphylococcus warneri (Prokaryotes > Bacteria > Bacilli > Staphylococcus)
The steps and any description are KEGG's general ones. This genome's genes are matched to them by orthology.
Class: Pathway map

This map presents a modular architecture of the biosynthesis pathways of twenty amino acids, which may be viewed as consisting of the core part and its extensions. The core part is the KEGG module for conversion of three-carbon compounds from glyceraldehyde-3P to pyruvate, together with the pathways around serine and glycine. This KEGG module is the most conserved one in the KEGG MODULE database and is found in almost all the completely sequenced genomes. The extensions are the pathways containing the reaction modules RM001, RM033, RM032, and RM002 for biosynthesis of branched-chain amino acids (left) and basic amino acids (bottom), and the pathways for biosynthesis of histidine and aromatic amino acids (top right). It is interesting to note that the so-called essential amino acids that cannot be synthesized in human and other organisms generally appear in these extensions. Furthermore, the bottom extension of basic amino acids appears to be most divergent containing multiple pathways for lysine biosynthesis and multiple gene sets for arginine biosynthesis.

Valine/isoleucine biosynthesis, pyruvate => valine / 2-oxobutanoate => isoleucine (module M00019, complete in this genome):
1) Pyruvate => (S)-2-Acetolactate. (S)-2-Acetolactate + CO2 <=> 2 Pyruvate (R00226, EC 2.2.1.6). Catalysed by acetolactate synthase I/II/III large subunit: A284_01505, A284_04170; acetolactate synthase I/III small subunit: A284_04165.
2) (S)-2-Acetolactate <=> 3-Hydroxy-3-methyl-2-oxobutanoic acid (R05071, EC 1.1.1.86). Catalysed by ketol-acid reductoisomerase: A284_04160.
3) 3-Hydroxy-3-methyl-2-oxobutanoic acid => (R)-2,3-Dihydroxy-3-methylbutanoate. (R)-2,3-Dihydroxy-3-methylbutanoate + NADP+ <=> 3-Hydroxy-3-methyl-2-oxobutanoic acid + NADPH + H+ (R04440, EC 1.1.1.86). Catalysed by ketol-acid reductoisomerase: A284_04160.
  Alternative to steps 2-3: (S)-2-Acetolactate => (R)-2,3-Dihydroxy-3-methylbutanoate. (R)-2,3-Dihydroxy-3-methylbutanoate + NADP+ <=> (S)-2-Acetolactate + NADPH + H+ (R04439, EC 1.1.1.86). Catalysed by ketol-acid reductoisomerase: A284_04160.
4) (R)-2,3-Dihydroxy-3-methylbutanoate => 3-Methyl-2-oxobutanoic acid. (R)-2,3-Dihydroxy-3-methylbutanoate <=> 3-Methyl-2-oxobutanoic acid + H2O (R04441, EC 4.2.1.9). Catalysed by dihydroxy-acid dehydratase: A284_04175.
5) 3-Methyl-2-oxobutanoic acid <=> L-Valine. L-Valine + 2-Oxoglutarate <=> 3-Methyl-2-oxobutanoic acid + L-Glutamate (R01214, EC 2.6.1.42). Catalysed by branched-chain amino acid aminotransferase: A284_10530.
6) New starting compound: 2-Oxobutanoate => (S)-2-Aceto-2-hydroxybutanoate. Pyruvate + 2-Oxobutanoate <=> (S)-2-Aceto-2-hydroxybutanoate + CO2 (R08648, EC 2.2.1.6). Catalysed by acetolactate synthase I/II/III large subunit: A284_01505, A284_04170; acetolactate synthase I/III small subunit: A284_04165.
7) (S)-2-Aceto-2-hydroxybutanoate <=> (R)-3-Hydroxy-3-methyl-2-oxopentanoate (R05069, EC 1.1.1.86). Catalysed by ketol-acid reductoisomerase: A284_04160.
8) (R)-3-Hydroxy-3-methyl-2-oxopentanoate => (R)-2,3-Dihydroxy-3-methylpentanoate. (R)-2,3-Dihydroxy-3-methylpentanoate + NADP+ <=> (R)-3-Hydroxy-3-methyl-2-oxopentanoate + NADPH + H+ (R05068, EC 1.1.1.86). Catalysed by ketol-acid reductoisomerase: A284_04160.
9) (R)-2,3-Dihydroxy-3-methylpentanoate => (S)-3-Methyl-2-oxopentanoic acid. (R)-2,3-Dihydroxy-3-methylpentanoate <=> (S)-3-Methyl-2-oxopentanoic acid + H2O (R05070, EC 4.2.1.9). Catalysed by dihydroxy-acid dehydratase: A284_04175.
10) (S)-3-Methyl-2-oxopentanoic acid <=> L-Isoleucine. L-Isoleucine + 2-Oxoglutarate <=> (S)-3-Methyl-2-oxopentanoic acid + L-Glutamate (R02199, EC 2.6.1.42). Catalysed by branched-chain amino acid aminotransferase: A284_10530.

Methionine biosynthesis, aspartate => homoserine => methionine (module M00017, complete in this genome):
1) L-Aspartate => 4-Phospho-L-aspartate. ATP + L-Aspartate <=> ADP + 4-Phospho-L-aspartate (R00480, EC 2.7.2.4). Catalysed by aspartate kinase: A284_06680, A284_06995.
2) 4-Phospho-L-aspartate => L-Aspartate 4-semialdehyde. L-Aspartate 4-semialdehyde + Orthophosphate + NADP+ <=> 4-Phospho-L-aspartate + NADPH + H+ (R02291, EC 1.2.1.11). Catalysed by aspartate-semialdehyde dehydrogenase: A284_06675.
3) L-Aspartate 4-semialdehyde => L-Homoserine. L-Homoserine + NAD+ <=> L-Aspartate 4-semialdehyde + NADH + H+ (R01773, EC 1.1.1.3). Catalysed by homoserine dehydrogenase: A284_06990. Alternatively: L-Homoserine + NADP+ <=> L-Aspartate 4-semialdehyde + NADPH + H+ (R01775, EC 1.1.1.3). Catalysed by homoserine dehydrogenase: A284_06990.
4) L-Homoserine => O-Succinyl-L-homoserine. Succinyl-CoA + L-Homoserine <=> CoA + O-Succinyl-L-homoserine (R01777, EC 2.3.1.46). Catalysed by homoserine O-acetyltransferase/O-succinyltransferase: A284_00060.
5) O-Succinyl-L-homoserine => L-Cystathionine. O-Succinyl-L-homoserine + L-Cysteine <=> L-Cystathionine + Succinate (R03260, EC 2.5.1.48). Catalysed by cystathionine gamma-synthase: A284_11420.
6) From the product of step 3: L-Homoserine => O-Phospho-L-homoserine. ATP + L-Homoserine <=> ADP + O-Phospho-L-homoserine (R01771, EC 2.7.1.39). Catalysed by homoserine kinase: A284_06980.
7) O-Phospho-L-homoserine => L-Cystathionine. Reaction R13363. No gene is listed for this step.
8) L-Cystathionine => L-Homocysteine. L-Cystathionine + H2O <=> L-Homocysteine + Ammonia + Pyruvate (R01286, EC 4.4.1.13). Catalysed by cysteine-S-conjugate beta-lyase: A284_11425.
9) L-Homocysteine => L-Methionine. 5-Methyltetrahydrofolate + L-Homocysteine <=> Tetrahydrofolate + L-Methionine (R00946, EC 2.1.1.13). Catalysed by methionine synthase / methylenetetrahydrofolate reductase (NADH): A284_11430. Alternatively: 5-Methyltetrahydropteroyltri-L-glutamate + L-Homocysteine <=> Tetrahydropteroyltri-L-glutamate + L-Methionine (R04405, EC 2.1.1.14). Catalysed by 5-methyltetrahydropteroyltriglutamate--homocysteine methyltransferase: A284_11435.

Shikimate pathway, phosphoenolpyruvate + erythrose-4P => chorismate (module M00022, complete in this genome):
1) Phosphoenolpyruvate + D-Erythrose 4-phosphate => 2-Dehydro-3-deoxy-D-arabino-heptonate 7-phosphate. Phosphoenolpyruvate + D-Erythrose 4-phosphate + H2O <=> 2-Dehydro-3-deoxy-D-arabino-heptonate 7-phosphate + Orthophosphate (R01826, EC 2.5.1.54). Catalysed by 3-deoxy-7-phosphoheptulonate synthase / chorismate mutase: A284_05095.
2) 2-Dehydro-3-deoxy-D-arabino-heptonate 7-phosphate => 3-Dehydroquinate. 2-Dehydro-3-deoxy-D-arabino-heptonate 7-phosphate <=> 3-Dehydroquinate + Orthophosphate (R03083, EC 4.2.3.4). Catalysed by 3-dehydroquinate synthase: aroB (A284_06345).
3) 3-Dehydroquinate => 3-Dehydroshikimate. 3-Dehydroquinate <=> 3-Dehydroshikimate + H2O (R03084, EC 4.2.1.10). Catalysed by 3-dehydroquinate dehydratase I: A284_09230.
4) 3-Dehydroshikimate => Shikimate. Shikimate + NADP+ <=> 3-Dehydroshikimate + NADPH + H+ (R02413, EC 1.1.1.25). Catalysed by shikimate dehydrogenase: A284_05740.
5) Shikimate => Shikimate 3-phosphate. ATP + Shikimate <=> ADP + Shikimate 3-phosphate (R02412, EC 2.7.1.71). Catalysed by shikimate kinase: A284_06025.
6) Shikimate 3-phosphate => 5-O-(1-Carboxyvinyl)-3-phosphoshikimate. Phosphoenolpyruvate + Shikimate 3-phosphate <=> Orthophosphate + 5-O-(1-Carboxyvinyl)-3-phosphoshikimate (R03460, EC 2.5.1.19). Catalysed by 3-phosphoshikimate 1-carboxyvinyltransferase: A284_06350.
7) 5-O-(1-Carboxyvinyl)-3-phosphoshikimate => Chorismate. 5-O-(1-Carboxyvinyl)-3-phosphoshikimate <=> Chorismate + Orthophosphate (R01714, EC 4.2.3.5). Catalysed by chorismate synthase: A284_06340.

Glycolysis, core module involving three-carbon compounds (module M00002, complete in this genome):
1) Glycerone phosphate <=> D-Glyceraldehyde 3-phosphate. D-Glyceraldehyde 3-phosphate <=> Glycerone phosphate (R01015, EC 5.3.1.1). Catalysed by triosephosphate isomerase (TIM): tpiA (A284_09430).
2) D-Glyceraldehyde 3-phosphate <=> 3-Phospho-D-glyceroyl phosphate. D-Glyceraldehyde 3-phosphate + Orthophosphate + NAD+ <=> 3-Phospho-D-glyceroyl phosphate + NADH + H+ (R01061, EC 1.2.1.12, 1.2.1.59). Catalysed by glyceraldehyde 3-phosphate dehydrogenase (phosphorylating): A284_09440; glyceraldehyde-3-phosphate dehydrogenase (NAD(P)+) (phosphorylating): A284_05350. Alternatively: D-Glyceraldehyde 3-phosphate + Orthophosphate + NADP+ <=> 3-Phospho-D-glyceroyl phosphate + NADPH + H+ (R01063, EC 1.2.1.59). Catalysed by glyceraldehyde-3-phosphate dehydrogenase (NAD(P)+) (phosphorylating): A284_05350.
3) 3-Phospho-D-glyceroyl phosphate <=> 3-Phospho-D-glycerate. ATP + 3-Phospho-D-glycerate <=> ADP + 3-Phospho-D-glyceroyl phosphate (R01512, EC 2.7.2.3). Catalysed by phosphoglycerate kinase: pgk (A284_09435).
4) 3-Phospho-D-glycerate <=> 2-Phospho-D-glycerate. 2-Phospho-D-glycerate <=> 3-Phospho-D-glycerate (R01518, EC 5.4.2.11, 5.4.2.12). Catalysed by 2,3-bisphosphoglycerate-dependent phosphoglycerate mutase: gpmA (A284_02360), A284_11250; 2,3-bisphosphoglycerate-independent phosphoglycerate mutase: A284_09425.
5) 2-Phospho-D-glycerate <=> Phosphoenolpyruvate. 2-Phospho-D-glycerate <=> Phosphoenolpyruvate + H2O (R00658, EC 4.2.1.11). Catalysed by enolase 1/2/3: eno (A284_09420).
6) Phosphoenolpyruvate => Pyruvate. ATP + Pyruvate <=> ADP + Phosphoenolpyruvate (R00200, EC 2.7.1.40). Catalysed by pyruvate kinase: A284_05305.

Tryptophan biosynthesis, chorismate => tryptophan (module M00023, complete in this genome):
1) Chorismate => Anthranilate. Chorismate + Ammonia <=> Anthranilate + Pyruvate + H2O (R00985, EC 4.1.3.27). Catalysed by anthranilate synthase component I: A284_06800; anthranilate synthase component II: A284_06795. Alternatively: Chorismate + L-Glutamine <=> Anthranilate + Pyruvate + L-Glutamate (R00986, EC 4.1.3.27). Catalysed by anthranilate synthase component I: A284_06800; anthranilate synthase component II: A284_06795.
2) Anthranilate => N-(5-Phospho-D-ribosyl)anthranilate. N-(5-Phospho-D-ribosyl)anthranilate + Diphosphate <=> Anthranilate + 5-Phospho-alpha-D-ribose 1-diphosphate (R01073, EC 2.4.2.18). Catalysed by anthranilate phosphoribosyltransferase: trpD (A284_06790).
3) N-(5-Phospho-D-ribosyl)anthranilate <=> 1-(2-Carboxyphenylamino)-1-deoxy-D-ribulose 5-phosphate (R03509, EC 5.3.1.24). Catalysed by phosphoribosylanthranilate isomerase: A284_06780.
4) 1-(2-Carboxyphenylamino)-1-deoxy-D-ribulose 5-phosphate => Indoleglycerol phosphate. 1-(2-Carboxyphenylamino)-1-deoxy-D-ribulose 5-phosphate <=> Indoleglycerol phosphate + CO2 + H2O (R03508, EC 4.1.1.48). Catalysed by indole-3-glycerol phosphate synthase: trpC (A284_06785).
5) Indoleglycerol phosphate => L-Tryptophan. L-Serine + Indoleglycerol phosphate <=> L-Tryptophan + D-Glyceraldehyde 3-phosphate + H2O (R02722, EC 4.2.1.20). Catalysed by tryptophan synthase alpha chain: trpA (A284_06770); tryptophan synthase beta chain: A284_06775.

Ornithine biosynthesis, glutamate => ornithine (module M00028, complete in this genome):
1) L-Glutamate => N-Acetyl-L-glutamate. Acetyl-CoA + L-Glutamate <=> CoA + N-Acetyl-L-glutamate (R00259, EC 2.3.1.1). Catalysed by glutamate N-acetyltransferase / amino-acid N-acetyltransferase: argJ (A284_06080).
2) N-Acetyl-L-glutamate => N-Acetyl-L-glutamate 5-phosphate. ATP + N-Acetyl-L-glutamate <=> ADP + N-Acetyl-L-glutamate 5-phosphate (R02649, EC 2.7.2.8). Catalysed by acetylglutamate kinase: A284_06085.
3) N-Acetyl-L-glutamate 5-phosphate => N-Acetyl-L-glutamate 5-semialdehyde. N-Acetyl-L-glutamate 5-semialdehyde + Orthophosphate + NADP+ <=> N-Acetyl-L-glutamate 5-phosphate + NADPH + H+ (R03443, EC 1.2.1.38). Catalysed by N-acetyl-gamma-glutamyl-phosphate reductase: argC (A284_06075).
4) N-Acetyl-L-glutamate 5-semialdehyde => N-Acetylornithine. N-Acetylornithine + 2-Oxoglutarate <=> N-Acetyl-L-glutamate 5-semialdehyde + L-Glutamate (R02283, EC 2.6.1.11). Catalysed by acetylornithine/N-succinyldiaminopimelate aminotransferase: A284_06090.
5) N-Acetylornithine => L-Ornithine. N-Acetylornithine + L-Glutamate <=> L-Ornithine + N-Acetyl-L-glutamate (R02282, EC 2.3.1.35). Catalysed by glutamate N-acetyltransferase / amino-acid N-acetyltransferase: argJ.

Pentose phosphate pathway, non-oxidative phase, fructose-6P => ribose-5P (module M00007, complete in this genome):
1) D-Fructose 6-phosphate + D-Glyceraldehyde 3-phosphate <=> D-Erythrose 4-phosphate + D-Xylulose 5-phosphate (R01067, EC 2.2.1.1). Catalysed by transketolase: A284_06920.
2) D-Erythrose 4-phosphate + D-Fructose 6-phosphate <=> Sedoheptulose 7-phosphate + D-Glyceraldehyde 3-phosphate. Sedoheptulose 7-phosphate + D-Glyceraldehyde 3-phosphate <=> D-Erythrose 4-phosphate + D-Fructose 6-phosphate (R08575, EC 2.2.1.2). Catalysed by transaldolase: A284_04900.
3) Sedoheptulose 7-phosphate + D-Glyceraldehyde 3-phosphate <=> D-Ribose 5-phosphate + D-Xylulose 5-phosphate (R01641, EC 2.2.1.1). Catalysed by transketolase: A284_06920.
4) D-Xylulose 5-phosphate <=> D-Ribulose 5-phosphate. D-Ribulose 5-phosphate <=> D-Xylulose 5-phosphate (R01529, EC 5.1.3.1). Catalysed by ribulose-phosphate 3-epimerase: A284_07505.
5) D-Ribulose 5-phosphate <=> D-Ribose 5-phosphate. D-Ribose 5-phosphate <=> D-Ribulose 5-phosphate (R01056, EC 5.3.1.6). Catalysed by ribose 5-phosphate isomerase A: A284_02845.

Formaldehyde assimilation, ribulose monophosphate pathway (module M00345, complete in this genome):
1) D-Ribulose 5-phosphate + Formaldehyde <=> D-arabino-Hex-3-ulose 6-phosphate (R05338, EC 4.1.2.43). Catalysed by 3-hexulose-6-phosphate synthase: A284_00525, A284_10445, A284_12317.
2) D-arabino-Hex-3-ulose 6-phosphate <=> D-Fructose 6-phosphate (R05339, EC 5.3.1.27). Catalysed by 6-phospho-3-hexuloisomerase: A284_00530, A284_10440, A284_12312.
3) D-Fructose 6-phosphate <=> D-Fructose 1,6-bisphosphate. ATP + D-Fructose 6-phosphate <=> ADP + D-Fructose 1,6-bisphosphate (R00756, EC 2.7.1.11). Catalysed by 6-phosphofructokinase 1: A284_05300.
4) D-Fructose 1,6-bisphosphate <=> D-Glyceraldehyde 3-phosphate. D-Fructose 1,6-bisphosphate <=> Glycerone phosphate + D-Glyceraldehyde 3-phosphate (R01068, EC 4.1.2.13). Catalysed by fructose-bisphosphate aldolase, class I: A284_01445; fructose-bisphosphate aldolase, class II: A284_03840.

Citrate cycle, first carbon oxidation, oxaloacetate => 2-oxoglutarate (module M00010, complete in this genome):
1) Oxaloacetate + Acetyl-CoA => Citrate. Citrate + CoA <=> Acetyl-CoA + H2O + Oxaloacetate (R00351, EC 2.3.3.1, 2.3.3.5). Catalysed by citrate synthase: A284_05315.
2) Citrate => Isocitrate. Citrate <=> cis-Aconitate + H2O (R01325, EC 4.2.1.3). Catalysed by aconitate hydratase: A284_06880. Then: Isocitrate <=> cis-Aconitate + H2O (R01900, EC 4.2.1.3). Catalysed by aconitate hydratase: A284_06880. Alternatively: Citrate <=> Isocitrate (R01324, EC 4.2.1.3). Catalysed by aconitate hydratase: A284_06880.
3) Isocitrate => 2-Oxoglutarate. Isocitrate + NADP+ <=> Oxalosuccinate + NADPH + H+ (R01899, EC 1.1.1.42). Catalysed by isocitrate dehydrogenase: A284_05320. Then: Oxalosuccinate <=> 2-Oxoglutarate + CO2 (R00268, EC 1.1.1.42). Catalysed by isocitrate dehydrogenase: A284_05320. Alternatively: Isocitrate + NADP+ <=> 2-Oxoglutarate + CO2 + NADPH + H+ (R00267, EC 1.1.1.42). Catalysed by isocitrate dehydrogenase: A284_05320.

Arginine biosynthesis, ornithine => arginine (module M00844, complete in this genome):
1) Carbamoyl phosphate + L-Ornithine => L-Citrulline. Carbamoyl phosphate + L-Ornithine <=> Orthophosphate + L-Citrulline (R01398, EC 2.1.3.3). Catalysed by ornithine carbamoyltransferase: A284_00610, A284_01215.
2) L-Citrulline + L-Aspartate => N-(L-Arginino)succinate. ATP + L-Citrulline + L-Aspartate <=> AMP + Diphosphate + N-(L-Arginino)succinate (R01954, EC 6.3.4.5). Catalysed by argininosuccinate synthase: A284_08910.
3) N-(L-Arginino)succinate => L-Arginine + Fumarate. N-(L-Arginino)succinate <=> Fumarate + L-Arginine (R01086, EC 4.3.2.1). Catalysed by argininosuccinate lyase: A284_08915.

Cysteine biosynthesis, serine => cysteine (module M00021, complete in this genome):
1) L-Serine => O-Acetyl-L-serine. L-Serine + Acetyl-CoA <=> O-Acetyl-L-serine + CoA (R00586, EC 2.3.1.30). Catalysed by serine O-acetyltransferase: A284_10705.
2) O-Acetyl-L-serine + Hydrogen sulfide => L-Cysteine. O-Acetyl-L-serine + Hydrogen sulfide <=> L-Cysteine + Acetate (R00897, EC 2.5.1.47). Catalysed by cysteine synthase: A284_10785.

Lysine biosynthesis, acetyl-DAP pathway, aspartate => lysine (module M00525, partly present):
1) L-Aspartate => 4-Phospho-L-aspartate. Reaction R00480 (A284_06680, A284_06995), as in step 1 of module M00017.
2) 4-Phospho-L-aspartate => L-Aspartate 4-semialdehyde. Reaction R02291 (A284_06675), as in step 2 of module M00017.
3) L-Aspartate 4-semialdehyde => (2S,4S)-4-Hydroxy-2,3,4,5-tetrahydrodipicolinate. L-Aspartate 4-semialdehyde + Pyruvate <=> (2S,4S)-4-Hydroxy-2,3,4,5-tetrahydrodipicolinate + H2O (R10147, EC 4.3.3.7). Catalysed by 4-hydroxy-tetrahydrodipicolinate synthase: A284_06670.
4) (2S,4S)-4-Hydroxy-2,3,4,5-tetrahydrodipicolinate => 2,3,4,5-Tetrahydrodipicolinate. 2,3,4,5-Tetrahydrodipicolinate + NAD+ + H2O <=> (2S,4S)-4-Hydroxy-2,3,4,5-tetrahydrodipicolinate + NADH + H+ (R04198, EC 1.17.1.8). Catalysed by 4-hydroxy-tetrahydrodipicolinate reductase: A284_06665. Alternatively: 2,3,4,5-Tetrahydrodipicolinate + NADP+ + H2O <=> (2S,4S)-4-Hydroxy-2,3,4,5-tetrahydrodipicolinate + NADPH + H+ (R04199, EC 1.17.1.8). Catalysed by 4-hydroxy-tetrahydrodipicolinate reductase: A284_06665.
5) 2,3,4,5-Tetrahydrodipicolinate => N-Acetyl-L-2-amino-6-oxopimelate. 2,3,4,5-Tetrahydrodipicolinate + Acetyl-CoA + H2O <=> N-Acetyl-L-2-amino-6-oxopimelate + CoA (R04364, EC 2.3.1.89). Catalysed by tetrahydrodipicolinate N-acetyltransferase: A284_06660.
6) N-Acetyl-L-2-amino-6-oxopimelate => N6-Acetyl-LL-2,6-diaminoheptanedioate. N6-Acetyl-LL-2,6-diaminoheptanedioate + 2-Oxoglutarate <=> N-Acetyl-L-2-amino-6-oxopimelate + L-Glutamate (R04467, EC 2.6.1.-). Catalysed by aminotransferase: A284_08585.
7) N6-Acetyl-LL-2,6-diaminoheptanedioate => LL-2,6-Diaminoheptanedioate. Reaction R02733. No gene is listed for this step.
8) LL-2,6-Diaminoheptanedioate => meso-2,6-Diaminoheptanedioate. Reaction R02735. No gene is listed for this step.
9) meso-2,6-Diaminoheptanedioate => L-Lysine. meso-2,6-Diaminoheptanedioate <=> L-Lysine + CO2 (R00451, EC 4.1.1.20). Catalysed by diaminopimelate decarboxylase: A284_06645.

Lysine biosynthesis, succinyl-DAP pathway, aspartate => lysine (module M00016, partly present):
1) L-Aspartate => 4-Phospho-L-aspartate. Reaction R00480 (A284_06680, A284_06995), as in step 1 of module M00017.
2) 4-Phospho-L-aspartate => L-Aspartate 4-semialdehyde. Reaction R02291 (A284_06675), as in step 2 of module M00017.
3) L-Aspartate 4-semialdehyde => (2S,4S)-4-Hydroxy-2,3,4,5-tetrahydrodipicolinate. Reaction R10147 (A284_06670), as in step 3 of module M00525.
4) (2S,4S)-4-Hydroxy-2,3,4,5-tetrahydrodipicolinate => 2,3,4,5-Tetrahydrodipicolinate. Reaction R04198 (A284_06665), as in step 4 of module M00525. Alternatively: Reaction R04199 (A284_06665), as in step 4 of module M00525.
5) 2,3,4,5-Tetrahydrodipicolinate => N-Succinyl-2-L-amino-6-oxoheptanedioate. Reaction R04365. No gene is listed for this step.
6) N-Succinyl-2-L-amino-6-oxoheptanedioate => N-Succinyl-LL-2,6-diaminoheptanedioate. N-Succinyl-LL-2,6-diaminoheptanedioate + 2-Oxoglutarate <=> N-Succinyl-2-L-amino-6-oxoheptanedioate + L-Glutamate (R04475, EC 2.6.1.17). Catalysed by acetylornithine/N-succinyldiaminopimelate aminotransferase: A284_06090.
7) N-Succinyl-LL-2,6-diaminoheptanedioate => LL-2,6-Diaminoheptanedioate. N-Succinyl-LL-2,6-diaminoheptanedioate + H2O <=> Succinate + LL-2,6-Diaminoheptanedioate (R02734, EC 3.5.1.18). Catalysed by succinyl-diaminopimelate desuccinylase: A284_00240, A284_01190, A284_01340, A284_05025.
8) LL-2,6-Diaminoheptanedioate => meso-2,6-Diaminoheptanedioate. Reaction R02735. No gene is listed for this step.
9) meso-2,6-Diaminoheptanedioate => L-Lysine. Reaction R00451 (A284_06645), as in step 9 of module M00525.

Cysteine biosynthesis, methionine => cysteine (module M00609, partly present):
1) L-Methionine => S-Adenosyl-L-methionine. Orthophosphate + Diphosphate + S-Adenosyl-L-methionine <=> ATP + L-Methionine + H2O (R00177, EC 2.5.1.6). Catalysed by S-adenosylmethionine synthetase: A284_04875.
2) S-Adenosyl-L-methionine => S-Adenosyl-L-homocysteine. Reaction R10404. No gene is listed for this step.
3) S-Adenosyl-L-homocysteine => S-Ribosyl-L-homocysteine. S-Adenosyl-L-homocysteine + H2O <=> S-Ribosyl-L-homocysteine + Adenine (R00194, EC 3.2.2.9). Catalysed by adenosylhomocysteine nucleosidase: A284_05725.
4) S-Ribosyl-L-homocysteine => L-Homocysteine. S-Ribosyl-L-homocysteine <=> (S)-4,5-Dihydroxypentane-2,3-dione + L-Homocysteine (R01291, EC 4.4.1.21). Catalysed by S-ribosylhomocysteine lyase: A284_03795.
5) L-Homocysteine => L-Cystathionine. O-Acetyl-L-serine + L-Homocysteine <=> L-Cystathionine + Acetate (R10305, EC 2.5.1.134). Catalysed by cystathionine beta-synthase (O-acetyl-L-serine): A284_11090.
6) L-Cystathionine => L-Cysteine. L-Cystathionine + H2O <=> L-Cysteine + Ammonia + 2-Oxobutanoate (R01001, EC 4.4.1.1). Catalysed by cystathionine gamma-lyase / homocysteine desulfhydrase: A284_11085.

Phenylalanine biosynthesis, chorismate => phenylpyruvate => phenylalanine (module M00024, partly present):
1) Chorismate <=> Prephenate (R01715, EC 5.4.99.5). Catalysed by chorismate mutase: A284_05530; 3-deoxy-7-phosphoheptulonate synthase / chorismate mutase: A284_05095.
2) Prephenate => Phenylpyruvate. Prephenate <=> Phenylpyruvate + H2O + CO2 (R01373, EC 4.2.1.51). Catalysed by prephenate dehydratase: A284_04425.
3) Phenylpyruvate => L-Phenylalanine. L-Phenylalanine + 2-Oxoglutarate <=> Phenylpyruvate + L-Glutamate (R00694, EC 2.6.1.9). Catalysed by histidinol-phosphate aminotransferase: A284_09695.

Tyrosine biosynthesis, chorismate => HPP => tyrosine (module M00025, partly present):
1) Chorismate => Prephenate. Reaction R01715 (A284_05530, A284_05095), as in step 1 of module M00024.
2) Prephenate => 3-(4-Hydroxyphenyl)pyruvate. Prephenate + NAD+ <=> 3-(4-Hydroxyphenyl)pyruvate + CO2 + NADH + H+ (R01728, EC 1.3.1.12). Catalysed by prephenate dehydrogenase: A284_06810.
3) 3-(4-Hydroxyphenyl)pyruvate => L-Tyrosine. L-Tyrosine + 2-Oxoglutarate <=> 3-(4-Hydroxyphenyl)pyruvate + L-Glutamate (R00734, EC 2.6.1.9). Catalysed by histidinol-phosphate aminotransferase: A284_09695.

Isoleucine biosynthesis, pyruvate => 2-oxobutanoate (module M00535, partly present):
1) Pyruvate => (R)-2-Methylmalate. Reaction R07399. No gene is listed for this step.
2) (R)-2-Methylmalate => 2-Methylmaleate. (R)-2-Methylmalate <=> 2-Methylmaleate + H2O (R03896, EC 4.2.1.35). Catalysed by 3-isopropylmalate/(R)-2-methylmalate dehydratase large subunit: A284_04145; 3-isopropylmalate/(R)-2-methylmalate dehydratase small subunit: leuD (A284_04140).
3) 2-Methylmaleate => D-erythro-3-Methylmalate. 2-Methylmaleate + H2O <=> D-erythro-3-Methylmalate (R03898, EC 4.2.1.35). Catalysed by 3-isopropylmalate/(R)-2-methylmalate dehydratase large subunit: A284_04145; 3-isopropylmalate/(R)-2-methylmalate dehydratase small subunit: leuD.
4) D-erythro-3-Methylmalate => 2-Oxobutanoate. 2-Oxobutanoate + CO2 + NADH + H+ <=> D-erythro-3-Methylmalate + NAD+ (R00994, EC 1.1.1.85). Catalysed by 3-isopropylmalate dehydrogenase: A284_04150.

Further reactions:
  L-Threonine => 2-Oxobutanoate. L-Threonine <=> 2-Oxobutanoate + Ammonia (R00996, EC 4.3.1.19). Catalysed by threonine dehydratase: A284_04135.
  L-Arginine => L-Ornithine + Urea. L-Arginine + H2O <=> L-Ornithine + Urea (R00551, EC 3.5.3.1). Catalysed by arginase: A284_03670.
  O-Phospho-L-homoserine => L-Threonine. O-Phospho-L-homoserine + H2O <=> L-Threonine + Orthophosphate (R01466, EC 4.2.3.1). Catalysed by threonine synthase: A284_06985.
  (S)-1-Pyrroline-5-carboxylate => L-Proline. L-Proline + NADP+ <=> (S)-1-Pyrroline-5-carboxylate + NADPH + H+ (R01251, EC 1.5.1.2). Catalysed by pyrroline-5-carboxylate reductase: A284_06200.
  3-Phospho-D-glycerate <=> 3-Phosphonooxypyruvate. 3-Phospho-D-glycerate + NAD+ <=> 3-Phosphonooxypyruvate + NADH + H+ (R01513, EC 1.1.1.95). Catalysed by D-3-phosphoglycerate dehydrogenase / 2-oxoglutarate reductase: A284_05180.
  L-Arogenate => L-Phenylalanine. L-Arogenate <=> L-Phenylalanine + H2O + CO2 (R00691, EC 4.2.1.51). Catalysed by prephenate dehydratase: A284_04425.
  D-Ribose 5-phosphate => 5-Phospho-alpha-D-ribose 1-diphosphate. ATP + D-Ribose 5-phosphate <=> AMP + 5-Phospho-alpha-D-ribose 1-diphosphate (R01049, EC 2.7.6.1). Catalysed by ribose-phosphate pyrophosphokinase: A284_10850.
  3-(Imidazol-4-yl)-2-oxopropyl phosphate => L-Histidinol phosphate. L-Histidinol phosphate + 2-Oxoglutarate <=> 3-(Imidazol-4-yl)-2-oxopropyl phosphate + L-Glutamate (R03243, EC 2.6.1.9). Catalysed by histidinol-phosphate aminotransferase: A284_09695.
  Pyruvate => Oxaloacetate. ATP + Pyruvate + HCO3- <=> ADP + Orthophosphate + Oxaloacetate (R00344, EC 6.4.1.1). Catalysed by pyruvate carboxylase: A284_08260.
  3-Methyl-2-oxobutanoic acid => alpha-Isopropylmalate. alpha-Isopropylmalate + CoA <=> Acetyl-CoA + 3-Methyl-2-oxobutanoic acid + H2O (R01213, EC 2.3.3.13). Catalysed by 2-isopropylmalate synthase: A284_04155.
  alpha-Isopropylmalate => (2R,3S)-3-Isopropylmalate. (2R,3S)-3-Isopropylmalate <=> alpha-Isopropylmalate (R10170, EC 4.2.1.33). Catalysed by 3-isopropylmalate/(R)-2-methylmalate dehydratase large subunit: A284_04145; 3-isopropylmalate/(R)-2-methylmalate dehydratase small subunit: leuD.
  (2R,3S)-3-Isopropylmalate => 4-Methyl-2-oxopentanoate. (2R,3S)-3-Isopropylmalate + NAD+ <=> 4-Methyl-2-oxopentanoate + CO2 + NADH + H+ (R10052, EC 1.1.1.85). Catalysed by 3-isopropylmalate dehydrogenase: A284_04150.
  L-Glutamate => L-Glutamine. ATP + L-Glutamate + Ammonia <=> ADP + Orthophosphate + L-Glutamine (R00253, EC 6.3.1.2). Catalysed by glutamine synthetase: A284_07075.
  L-Glutamine => L-Glutamate. 2 L-Glutamate + NADP+ <=> L-Glutamine + 2-Oxoglutarate + NADPH + H+ (R00114, EC 1.4.1.13). Catalysed by glutamate synthase (NADPH) large chain: A284_10995; glutamate synthase (NADPH) small chain: gltD (A284_10990).
  L-Threonine <=> Glycine. L-Threonine <=> Glycine + Acetaldehyde (R00751, EC 4.1.2.48). Catalysed by threonine aldolase: A284_07055.
  Glycine <=> L-Serine. 5,10-Methylenetetrahydrofolate + Glycine + H2O <=> Tetrahydrofolate + L-Serine (R00945, EC 2.1.2.1). Catalysed by glycine hydroxymethyltransferase: glyA (A284_03900).
  L-Serine => Pyruvate. L-Serine <=> Pyruvate + Ammonia (R00220, EC 4.3.1.17, 4.3.1.19). Catalysed by L-serine dehydratase: A284_01850, A284_01855; threonine dehydratase: A284_04135.
  (S)-1-Pyrroline-5-carboxylate => L-Proline. L-Proline + NAD+ <=> (S)-1-Pyrroline-5-carboxylate + NADH + H+ (R01248, EC 1.5.1.2). Catalysed by pyrroline-5-carboxylate reductase: A284_06200.
  O-Phospho-L-serine => L-Cysteine. O-Phospho-L-serine + Hydrogen sulfide <=> L-Cysteine + Orthophosphate (R07274, EC 2.5.1.47). Catalysed by cysteine synthase: A284_10785.
  L-Leucine <=> 4-Methyl-2-oxopentanoate. L-Leucine + 2-Oxoglutarate <=> 4-Methyl-2-oxopentanoate + L-Glutamate (R01090, EC 2.6.1.42). Catalysed by branched-chain amino acid aminotransferase: A284_10530.

Modules complete in this genome:
  Valine/isoleucine biosynthesis, pyruvate => valine / 2-oxobutanoate => isoleucine (M00019)
  Cysteine biosynthesis, serine => cysteine (M00021)
  Shikimate pathway, phosphoenolpyruvate + erythrose-4P => chorismate (M00022)
  Tryptophan biosynthesis, chorismate => tryptophan (M00023)
  Ornithine biosynthesis, glutamate => ornithine (M00028)
  Formaldehyde assimilation, ribulose monophosphate pathway (M00345)
  Citrate cycle, first carbon oxidation, oxaloacetate => 2-oxoglutarate (M00010)
  Glycolysis, core module involving three-carbon compounds (M00002)
  PRPP biosynthesis, ribose-5P => PRPP (M00005)
  Pentose phosphate pathway, non-oxidative phase, fructose-6P => ribose-5P (M00007)
  Methionine biosynthesis, aspartate => homoserine => methionine (M00017)
  Threonine biosynthesis, aspartate => homoserine => threonine (M00018)
  Isoleucine biosynthesis, threonine => 2-oxobutanoate => isoleucine (M00570)
  Pentose phosphate pathway, archaea, fructose-6P => ribose-5P (M00580)
  Leucine biosynthesis, 2-oxoisovalerate => 2-oxoisocaproate (M00432)
  Arginine biosynthesis, ornithine => arginine (M00844)
